One subsystem of Desulfovibrio_3 (cgj-tang/MAMBO_MCMC_run), a genome-scale metabolic model of Nitratidesulfovibrio vulgaris RCH1: 5 reactions and 7 genes.
The model file names no subsystems; reactions are grouped by the subsystem or pathway that their identifiers have in BiGG, VMH, KEGG or MetaCyc, so a group may be only a fragment of its pathway.

1. ATP:D-ribulose 5-phosphotransferase, EC 2.7.1.16, 2.7.1.47
   ATP + D-Ribulose <=> ADP + H+ + D-Ribulose5-phosphate  (cytosol_0)
   Genes: fig|573059.4.peg.2303

2. L Arabinose aldose ketose isomerase, EC 5.3.1.4
   L-Arabinose <=> L-Ribulose  (cytosol_0)
   Genes: fig|573059.4.peg.692

3. D xylose aldose ketose isomerase, EC 5.3.1.5
   Xylose <=> D-Lyxulose  (cytosol_0)
   Genes: fig|573059.4.peg.3160

4. UTP:alpha-D-glucose-1-phosphate uridylyltransferase, EC 2.7.7.9
   UTP + Glucose-1-phosphate <=> PPi + UDP-glucose  (cytosol_0)
   Genes: (fig|573059.4.peg.1268) or (fig|573059.4.peg.2260)

5. UDP glucose NAD 6 oxidoreductase, EC 1.1.1.22
   H2O + 2 NAD + UDP-glucose <=> 2 NADH + 3 H+ + UDPglucuronate  (cytosol_0)
   Genes: (fig|573059.4.peg.1497) or (fig|573059.4.peg.3109)

Subsystem: Pentose and glucuronate interconversions